One subsystem of EMBL GEMs Megamonas hypermegale DSM 1672, a genome-scale metabolic model of Megamonas hypermegale DSM 1672: 3 reactions and 7 genes.
The model file names no subsystems; reactions are grouped by the subsystem or pathway that their identifiers have in BiGG, VMH, KEGG or MetaCyc, so a group may be only a fragment of its pathway.

- H+ + NADPH + Succinic semialdehyde <=> Gamma-hydroxybutyrate + NADP+ in the cytosol. Gamma-hydroxybutyrate dehydrogenase (NADPH) (EC 1.1.1.-, 1.1.1.), encoded by WP_027889322.1.
- Butanoyl-CoA <=> Isobutyryl-CoA in the cytosol. Isobutyryl-CoA mutase (EC 5.4.99.13), encoded by CKV65_RS06160 [WP_027890352_1] and CKV65_RS06155 [WP_027890353_1].
- 2-Oxoglutarate + CoA + Ferredoxin (oxidized form 4:2) => CO2 + H+ + Succinyl-CoA + Ferredoxin (reduced form 4:2) in the cytosol. 2-ketoglutarate ferredoxin oxidoreductase, encoded by CKV65_RS09535 [WP_027889099_1] and CKV65_RS09540 [WP_027889100_1] and CKV65_RS09545 [WP_027889101_1] and CKV65_RS09550 [WP_027889102_1].

Genes: WP_027889322.1, CKV65_RS06160, CKV65_RS06155, CKV65_RS09535, CKV65_RS09540, CKV65_RS09545, CKV65_RS09550

Subsystem: Central Metabolism